Alcanivorax-pacificus (paromita98/RECONSTRUCTION-OF-GENOME-SCALE-METABOLIC-MODEL): uracil degradation I (reductive)
Organism: Isoalcanivorax pacificus
5 reactions and 1 gene.

1. N-Carbamoyl-beta-alanine amidohydrolase (rxn00654_c0), EC 3.5.1.6
   H2O + 2 H+ + 3-Ureidopropanoate -> CO2 + NH3 + beta-Alanine  (cytosol)
   Genes: NZ_CP004387_1_2227694_2228587
   KEGG R00905; MetaNetX MNXR96347

2. 3-Ureidoisobutyrate amidohydrolase (rxn03188_c0), EC 3.5.1.6
   H2O + 2 H+ + 3-Ureidoisobutyrate -> CO2 + NH3 + 3-Aminoisobutanoate  (cytosol)
   Genes: NZ_CP004387_1_2227694_2228587

3. alpha-fluoro-beta-ureidopropionic acid amidohydrolase (rxn11756_c0), EC 3.5.1.6
   H2O + 2 H+ + 2-Fluoro-3-ureidopropionic acid -> CO2 + NH3 + alpha-Fluoro-beta-alanine  (cytosol)
   Genes: NZ_CP004387_1_2227694_2228587
   KEGG R08228; MetaNetX MNXR95504

4. 3-Ureidoisobutyrate amidohydrolase (rxn15489_c0), EC 3.5.1.6
   H2O + 2 H+ + 3-Ureidoisobutyrate -> CO2 + NH3 + D-3-Amino-isobutanoate  (cytosol)
   Genes: NZ_CP004387_1_2227694_2228587

5. 3-Ureidoisobutyrate amidohydrolase (rxn15490_c0), EC 3.5.1.6
   H2O + 2 H+ + 3-Ureidoisobutyrate -> CO2 + NH3 + L-3-Amino-isobutyrate  (cytosol)
   Genes: NZ_CP004387_1_2227694_2228587